Lactobacillus rhamnosus HN001 (Tjmoutinho/Lactobacillus): Anthocyanin biosynthesis
Organism: Lacticaseibacillus rhamnosus HN001
6 reactions and 1 gene.
The model file names no subsystems; reactions are grouped by the subsystem or pathway that their identifiers have in BiGG, VMH, KEGG or MetaCyc, so a group may be only a fragment of its pathway.

reaction | equation | compartment | EC | gene rule | PMID
rxn07670_c: hydroxycinnamoyl-CoA:anthocyanidin 3,5-diglucoside 5-O-glucoside-6'''-O-hydroxycinnamoyltransferase | 4-Coumaroyl-CoA + Pelargonin <=> CoA + Pelargonidin 3-O-beta-D-glucoside 5-O-(6-coumaroyl-beta-D-glucoside) | cytosol | 2.3.1.153 | 486408_._6_._peg_._996 | -
rxn07721_c: hydroxycinnamoyl-CoA:anthocyanidin 3,5-diglucoside 5-O-glucoside-6'''-O-hydroxycinnamoyltransferase | Caffeoyl-CoA + Cyanin <=> CoA + Cyanidin 3-glucoside 5-caffeoylglucoside | cytosol | 2.3.1.153 | 486408_._6_._peg_._996 | -
rxn07734_c: hydroxycinnamoyl-CoA:anthocyanidin 3,5-diglucoside 5-O-glucoside-6'''-O-hydroxycinnamoyltransferase | Caffeoyl-CoA + Delphin <=> CoA + Delphinidin 3-glucoside 5-caffoyl-glucoside | cytosol | 2.3.1.153 | 486408_._6_._peg_._996 | -
rxn07673_c: hydroxycinnamoyl-CoA:anthocyanidin 3,5-diglucoside 5-O-glucoside-6'''-O-hydroxycinnamoyltransferase | 4-Coumaroyl-CoA + Delphin <=> CoA + Delphinidin 3-O-beta-D-glucoside 5-O-(6-coumaroyl-beta-D-glucoside) | cytosol | 2.3.1.153 | 486408_._6_._peg_._996 | -
rxn07720_c: hydroxycinnamoyl-CoA:anthocyanidin 3,5-diglucoside 5-O-glucoside-6'''-O-hydroxycinnamoyltransferase | Caffeoyl-CoA + Pelargonin <=> CoA + Pelargonidin 3-glucoside 5-caffeoylglucoside | cytosol | 2.3.1.153 | 486408_._6_._peg_._996 | -
rxn07672_c: hydroxycinnamoyl-CoA:anthocyanidin 3,5-diglucoside 5-O-glucoside-6'''-O-hydroxycinnamoyltransferase | 4-Coumaroyl-CoA + Cyanin <=> CoA + Cyanidin 3-O-beta-D-glucoside 5-O-(6-coumaroyl-beta-D-glucoside) | cytosol | 2.3.1.153 | 486408_._6_._peg_._996 | -